SRR9205770.asm1 (Gibbons-Lab/2021_microbiome_course_data): Cofactor and Prosthetic Group Biosynthesis
Organism: an organism or community that the file does not name
130 reactions and 105 genes.
The model file names no subsystems; reactions are grouped by the subsystem or pathway that their identifiers have in BiGG, VMH, KEGG or MetaCyc, so a group may be only a fragment of its pathway.

- Chorismate + L-Glutamine => 4-amino-4-deoxychorismate + L-Glutamate in the cytosol. 4-amino-4-deoxychorismate synthase (EC 2.6.1.85), encoded by k141_105_255 or k141_24_53 or k141_24_54 or (k141_105_255 and k141_24_53) or (k141_24_53 and k141_24_54).
- 4-amino-4-deoxychorismate => 4-Aminobenzoate + H+ + Pyruvate in the cytosol. 4-aminobenzoate synthase (EC 4.1.3.38), encoded by k141_105_255 or k141_114_109 or k141_85_121 or (k141_105_255 and k141_24_53).
- 4-Aminobenzoate + 6-hydroxymethyl-dihydropterin pyrophosphate => Dihydropteroate + Diphosphate in the cytosol. Dihydropteroate synthase (EC 2.5.1.15), encoded by k141_50_58.
- ATP + Dihydropteroate + L-Glutamate => ADP + 7,8-Dihydrofolate + H+ + Phosphate in the cytosol. Dihydrofolate synthase (EC 6.3.2.12, 6.3.2.17), encoded by k141_12_11.
- 7,8-Dihydrofolate + H+ + NADPH <=> NADP+ + 5,6,7,8-Tetrahydrofolate in the cytosol. Dihydrofolate reductase (EC 1.5.1.3), encoded by k141_101_12 or k141_101_13 or k141_50_171.
- Glyceraldehyde 3-phosphate + H+ + Pyruvate => CO2 + 1-deoxy-D-xylulose 5-phosphate in the cytosol. 1-deoxy-D-xylulose 5-phosphate synthase (EC 2.2.1.7), encoded by k141_36_31 or k141_83_24.
- 1-deoxy-D-xylulose 5-phosphate + H+ + NADPH => 2-C-methyl-D-erythritol 4-phosphate + NADP+ in the cytosol. 1-deoxy-D-xylulose reductoisomerase (EC 1.1.1.267), encoded by k141_110_27.
- 2-C-methyl-D-erythritol 4-phosphate + CTP + H+ => 4-(cytidine 5'-diphospho)-2-C-methyl-D-erythritol + Diphosphate in the cytosol. 2-C-methyl-D-erythritol 4-phosphate cytidylyltransferase (EC 2.7.7.60), encoded by k141_17_44 or k141_17_75.
- 4-(cytidine 5'-diphospho)-2-C-methyl-D-erythritol + ATP => 2-phospho-4-(cytidine 5'-diphospho)-2-C-methyl-D-erythritol + ADP + H+ in the cytosol. 4-(cytidine 5'-diphospho)-2-C-methyl-D-erythritol kinase (EC 2.7.1.148), encoded by k141_105_33.
- 2-phospho-4-(cytidine 5'-diphospho)-2-C-methyl-D-erythritol => 2-C-methyl-D-erythritol 2,4-cyclodiphosphate + CMP in the cytosol. 2-C-methyl-D-erythritol 2,4-cyclodiphosphate synthase (EC 4.6.1.12), encoded by k141_17_44.
- 2-C-methyl-D-erythritol 2,4-cyclodiphosphate + NADH => 1-hydroxy-2-methyl-2-(E)-butenyl 4-diphosphate + H2O + NAD+ in the cytosol. 2C-methyl-D-erythritol 2,4 cyclodiphosphate dehydratase, encoded by k141_98_1.
- 1-hydroxy-2-methyl-2-(E)-butenyl 4-diphosphate + H+ + NADH => Dimethylallyl diphosphate + H2O + NAD+ in the cytosol. 1-hydroxy-2-methyl-2-(E)-butenyl 4-diphosphate reductase (dmpp) (EC 1.17.1.2), encoded by k141_101_27 or k141_70_93.
- Dimethylallyl diphosphate + Isopentenyl diphosphate => Geranyl diphosphate + Diphosphate in the cytosol. Dimethylallyltranstransferase (EC 2.5.1.1), encoded by k141_101_24.
- Geranyl diphosphate + Isopentenyl diphosphate => Farnesyl diphosphate + Diphosphate in the cytosol. Geranyltranstransferase (EC 2.5.1.10), encoded by k141_101_24 or k141_50_107.
- Farnesyl diphosphate + 5 Isopentenyl diphosphate => All-trans-Octaprenyl diphosphate + 5 Diphosphate in the cytosol. Octaprenyl pyrophosphate synthase (EC 2.5.1.90), encoded by k141_101_24 or k141_67_209.
- 1,4-Dihydroxy-2-naphthoate + H+ + All-trans-Octaprenyl diphosphate => 2-Demethylmenaquinol 8 + CO2 + Diphosphate in the cytosol. 1,4-dihydroxy-2-naphthoate octaprenyltransferase (EC 2.5.1.74), encoded by k141_110_46.
- 2-Demethylmenaquinol 8 + S-Adenosyl-L-methionine => S-Adenosyl-L-homocysteine + H+ + Menaquinol 8 in the cytosol. S-adenosylmethione:2-demthylmenaquinole methyltransferase (menaquinone 8) (EC 2.1.1.163), encoded by k141_83_98.
- Farnesyl diphosphate + 8 Isopentenyl diphosphate + H+ => 8 Diphosphate + Undecaprenyl diphosphate in the cytosol. Undecaprenyl diphosphate synthase (EC 2.5.1.31), encoded by k141_50_107 or (k141_50_107 and k141_67_209).
- 1-hydroxy-2-methyl-2-(E)-butenyl 4-diphosphate + H+ + NADH => H2O + Isopentenyl diphosphate + NAD+ in the cytosol. 1-hydroxy-2-methyl-2-(E)-butenyl 4-diphosphate reductase (ipdp) (EC 1.17.1.2), encoded by k141_70_93.
- 1-deoxy-D-xylulose 5-phosphate + NAD+ + O-Phospho-4-hydroxy-L-threonine => CO2 + 2 H2O + H+ + NADH + Pyridoxine 5'-phosphate + Phosphate in the cytosol. Pyridoxine 5'-phosphate synthase, encoded by k141_70_56 or (k141_17_70 and k141_70_56).
- O2 + Pyridoxine 5'-phosphate => Hydrogen peroxide + Pyridoxal 5'-phosphate in the cytosol. Pyridoxine 5'-phosphate oxidase (EC 1.4.3.5), encoded by k141_92_23.
- D-Alanine + Pyridoxal 5'-phosphate => Pyridoxamine 5'-phosphate + Pyruvate in the cytosol. D-alanine transaminase, encoded by k141_105_204.
- H2O + O2 + Pyridoxamine 5'-phosphate => Hydrogen peroxide + Ammonium + Pyridoxal 5'-phosphate in the cytosol. Pyridoxamine 5'-phosphate oxidase (EC 1.4.3.5), encoded by k141_92_23.
- L-Alanine + Pyridoxal 5'-phosphate => Pyridoxamine 5'-phosphate + Pyruvate in the cytosol. Alanine transaminase, encoded by k141_105_204.
- H2O + Pyridoxal 5'-phosphate => Phosphate + Pyridoxal in the cytosol. Pyridoxal 5-phosphate phosphatase (EC 3.1.3.74), encoded by k141_85_122.
- H2O + Pyridoxine 5'-phosphate => Phosphate + Pyridoxine in the cytosol. Pyridoxine 5-phosphate phosphatase (EC 3.1.3.74), encoded by k141_85_122.
- ATP + Pyridoxine => ADP + H+ + Pyridoxine 5'-phosphate in the cytosol. Pyridoxine kinase (EC 2.7.1.35), encoded by k141_47_18.
- ATP + L-Cysteine + 1-deoxy-D-xylulose 5-phosphate + L-Tyrosine => 4-Hydroxy-benzyl alcohol + 4-Methyl-5-(2-phosphoethyl)-thiazole + L-Alanine + AMP + CO2 + H2O + H+ + Diphosphate in the cytosol. Thiazole phosphate synthesis, encoded by k141_105_126 or k141_105_129 or k141_67_353 or k141_94_8 or (k141_105_126 and k141_67_353) or (k141_105_126 and k141_105_127 and k141_105_129) or (k141_105_126 and k141_105_127 and k141_105_129 and k141_105_131).
- 2-Methyl-4-amino-5-hydroxymethylpyrimidine diphosphate + 4-Methyl-5-(2-phosphoethyl)-thiazole + H+ => Diphosphate + Thiamin monophosphate in the cytosol. Thiamine-phosphate diphosphorylase (EC 2.5.1.3), encoded by k141_105_130 or k141_105_277.
- ATP + Thiamin monophosphate => ADP + Thiamine diphosphate in the cytosol. Thiamine-phosphate kinase (EC 2.7.4.16), encoded by k141_76_37.
- 2-Oxoglutarate + H+ + Thiamine diphosphate => CO2 + Succinate semialdehyde-thiamin diphosphate anion in the cytosol. 2-oxoglutarate decarboxylase (EC 4.1.1.71), encoded by k141_85_120.
- Isochorismate + Succinate semialdehyde-thiamin diphosphate anion => 2-Succinyl-6-hydroxy-2,4-cyclohexadiene-1-carboxylate + Pyruvate + Thiamine diphosphate in the cytosol. 2-succinyl-6-hydroxy-2,4-cyclohexadiene 1-carboxylate synthase, encoded by k141_85_120.
- 2-Succinyl-6-hydroxy-2,4-cyclohexadiene-1-carboxylate => H2O + O-Succinylbenzoate in the cytosol. O-succinylbenzoate-CoA synthase (EC 4.2.1.113), no gene assigned.
- ATP + CoA + O-Succinylbenzoate => AMP + Diphosphate + O-Succinylbenzoyl-CoA in the cytosol. O-succinylbenzoate-CoA ligase (EC 6.2.1.26), encoded by k141_74_12.
- H+ + O-Succinylbenzoyl-CoA => 1,4-dihydroxy-2-napthoyl-CoA + H2O in the cytosol. 1,4-dihydroxy-2-napthoyl-CoA synthase, encoded by k141_85_119.
- 1,4-dihydroxy-2-napthoyl-CoA + H2O => CoA + 1,4-Dihydroxy-2-naphthoate + H+ in the cytosol. 1,4-dihydroxy-2-napthoyl-CoA thioesterase, encoded by k141_85_122.
- O-Succinylbenzoyl-CoA => CoA + 1,4-Dihydroxy-2-naphthoate in the cytosol. Naphthoate synthase (EC 4.1.3.36), encoded by k141_85_119.
- H2O + Thiamine diphosphate => H+ + Phosphate + Thiamin monophosphate in the cytosol. Thiamin pyrophosphatase (EC 3.6.1.-, 3.6.1.15), encoded by k141_67_95.
- L-Alanine + H+ + Pimeloyl-CoA <=> 8-Amino-7-oxononanoate + CO2 + CoA in the cytosol. 8-amino-7-oxononanoate synthase (EC 2.3.1.47), encoded by k141_105_329 or k141_36_64 or k141_44_74.
- 8-Amino-7-oxononanoate + S-Adenosyl-L-methionine <=> S-Adenosyl-4-methylthio-2-oxobutanoate + 7,8-Diaminononanoate in the cytosol. Adenosylmethionine-8-amino-7-oxononanoate transaminase (EC 2.6.1.62), encoded by k141_36_63.
- ATP + CO2 + 7,8-Diaminononanoate => ADP + Dethiobiotin + 3 H+ + Phosphate in the cytosol. Dethiobiotin synthase (EC 6.3.3.3), encoded by k141_36_67.
- L-Cysteine + Dethiobiotin <=> L-Alanine + Biotin + 2 H+ in the cytosol. Biotin synthase (ala-L producing), encoded by k141_36_63.
- Dethiobiotin + 2 Sulfur <=> Biotin + Hydrogen sulfide in the cytosol. Biotin synthase (EC 2.8.1.6), encoded by k141_36_63 or k141_94_7.
- S-Adenosyl-L-methionine + Dethiobiotin + Sulfur => Biotin + 5'-Deoxyadenosine + H+ + L-Methionine in the cytosol. Biotin synthase (EC 2.8.1.6), encoded by k141_36_63.
- 5'-Deoxyadenosine + H2O => 5'-deoxyribose + Adenine in the cytosol. 5'-deoxyadenosine nuclosidase, no gene assigned.
- 2 S-Adenosyl-L-methionine + Dethiobiotin + Sulfur => Biotin + 2 5'-Deoxyadenosine + 2 L-Methionine in the cytosol. DTBTST, encoded by k141_36_63.
- ATP + L-Glutamate + TRNA (Glu) => AMP + L-Glutamyl-tRNA(Glu) + Diphosphate in the cytosol. Glutamyl-tRNA synthetase (EC 6.1.1.17, 6.1.1.24), encoded by k141_104_19 or k141_12_21.
- L-Glutamyl-tRNA(Glu) + H+ + NADPH => L-Glutamate 1-semialdehyde + NADP+ + TRNA (Glu) in the cytosol. Glutamyl-tRNA reductase (EC 1.2.1.70), no gene assigned.
- L-Glutamate 1-semialdehyde <=> 5-Amino-4-oxopentanoate in the cytosol. Glutamate-1-semialdehyde aminotransferase (EC 5.4.3.8), no gene assigned.
- 2 5-Amino-4-oxopentanoate => 2 H2O + H+ + Porphobilinogen in the cytosol. Porphobilinogen synthase (EC 4.2.1.24), no gene assigned.
- L-Glutamate + 2-Oxo-3-hydroxy-4-phosphobutanoate <=> 2-Oxoglutarate + O-Phospho-4-hydroxy-L-threonine in the cytosol. O-Phospho-4-hydroxy-L-threonine:2-oxoglutarate aminotransferase (EC 2.6.1.52), encoded by k141_38_55.
- 2-Oxoglutarate + H+ + Isochorismate => 2-succinyl-5-enolpyruvyl-6-hydroxy-3-cyclohexene-1-carboxylate + CO2 in the cytosol. 2-succinyl-5-enolpyruvyl-6-hydroxy-3-cyclohexene-1-carboxylate synthase (EC 2.2.1.9), encoded by k141_85_120.
- 2-succinyl-5-enolpyruvyl-6-hydroxy-3-cyclohexene-1-carboxylate => 2-Succinyl-6-hydroxy-2,4-cyclohexadiene-1-carboxylate + Pyruvate in the cytosol. 2-succinyl-6-hydroxy-2,4-cyclohexadiene 1-carboxylate synthase (EC 4.2.99.20), encoded by k141_85_120.
- H2O + O-Phospho-4-hydroxy-L-threonine => 4-Hydroxy-L-threonine + Phosphate in the cytosol. 4-Hydroxy-L-threonine synthase (EC 4.2.3.1), encoded by k141_17_109.
- 4-Hydroxy-L-threonine + ATP => ADP + H+ + O-Phospho-4-hydroxy-L-threonine in the cytosol. 4-Hydroxy-L-threonine kinase (EC 2.7.1), no gene assigned.
- 5-amino-1-(5-phospho-D-ribosyl)imidazole + H2O + NAD+ => 4-Amino-2-methyl-5-phosphomethylpyrimidine + 2 Formate + 3 H+ + NADH in the cytosol. 4-amino-2-methyl-5-phosphomethylpyrimidine synthetase, encoded by k141_105_128.
- 4-Amino-2-methyl-5-phosphomethylpyrimidine + ATP => 2-Methyl-4-amino-5-hydroxymethylpyrimidine diphosphate + ADP in the cytosol. Phosphomethylpyrimidine kinase (EC 2.7.4.7), encoded by k141_105_277 or k141_47_18.
- L-Aspartate + H+ => Beta-Alanine + CO2 in the cytosol. Aspartate 1-decarboxylase (EC 4.1.1.11, 4.1.1.15), encoded by k141_107_46 or k141_98_38.
- Beta-Alanine + ATP + (R)-Pantoate => AMP + H+ + (R)-Pantothenate + Diphosphate in the cytosol. Pantothenate synthase (EC 6.3.2.1), encoded by k141_107_47.
- ATP + (R)-Pantothenate => D-4'-Phosphopantothenate + ADP + H+ in the cytosol. Pantothenate kinase (EC 2.7.1.33), no gene assigned.
- D-4'-Phosphopantothenate + CTP + L-Cysteine => N-((R)-4-Phosphopantothenoyl)-L-cysteine + CMP + H+ + Diphosphate in the cytosol. Phosphopantothenate-cysteine ligase (EC 6.3.2.5), encoded by k141_44_83.
- N-((R)-4-Phosphopantothenoyl)-L-cysteine + H+ => CO2 + Pantetheine 4'-phosphate in the cytosol. Phosphopantothenoylcysteine decarboxylase (EC 4.1.1.36), encoded by k141_44_83.
- ATP + H+ + Pantetheine 4'-phosphate => Dephospho-CoA + Diphosphate in the cytosol. Pantetheine-phosphate adenylyltransferase (EC 2.7.7.3), encoded by k141_67_16.
- ATP + Dephospho-CoA => ADP + CoA + H+ in the cytosol. Dephospho-CoA kinase (EC 2.7.1.24), encoded by k141_85_233.
- L-Aspartate + Ubiquinone-8 => H+ + Iminoaspartate + Ubiquinol-8 in the cytosol. L-aspartate oxidase, encoded by k141_67_149.
- Dihydroxyacetone phosphate + Iminoaspartate => 2 H2O + Phosphate + Quinolinate in the cytosol. Quinolinate synthase (EC 2.5.1.72), encoded by k141_67_110.
- 2 H+ + 5-Phospho-alpha-D-ribose 1-diphosphate + Quinolinate => CO2 + Nicotinate D-ribonucleotide + Diphosphate in the cytosol. Nicotinate-nucleotide diphosphorylase (carboxylating) (EC 2.4.2.19), encoded by k141_92_7.
- L-Aspartate + Menaquinone 8 => H+ + Iminoaspartate + Menaquinol 8 in the cytosol. L-aspartate oxidase, encoded by k141_67_149.
- L-Aspartate + Fumarate => H+ + Iminoaspartate + Succinate in the cytosol. L-aspartate oxidase (EC 1.5.99), encoded by k141_67_149.
- L-Aspartate + O2 => Hydrogen peroxide + H+ + Iminoaspartate in the cytosol. L-aspartate oxidase (EC 1.4.3.16), encoded by k141_67_149.
- ATP + CoA + Pimelate => AMP + Pimeloyl-CoA + Diphosphate in the cytosol. 6-carboxyhexanoate-CoA ligase (EC 6.2.1.14), no gene assigned.
- D-Ribulose 5-phosphate => 3,4-dihydroxy-2-butanone 4-phosphate + Formate in the cytosol. 3,4-Dihydroxy-2-butanone-4-phosphate synthase (EC 4.1.99.12), encoded by k141_29_31.
- 4-(1-D-Ribitylamino)-5-aminouracil + 3,4-dihydroxy-2-butanone 4-phosphate => 6,7-Dimethyl-8-(1-D-ribityl)lumazine + 2 H2O + Phosphate in the cytosol. Riboflavin synthase (EC 2.5.1.78, 2.5.1.9), encoded by k141_12_65 or k141_61_8 or (k141_12_65 and k141_61_8).
- 2 6,7-Dimethyl-8-(1-D-ribityl)lumazine => 4-(1-D-Ribitylamino)-5-aminouracil + Riboflavin C17H20N4O6 in the cytosol. Riboflavin synthase (EC 2.5.1.9), encoded by k141_12_65 or k141_61_8 or (k141_12_65 and k141_61_8).
- ATP + Riboflavin C17H20N4O6 => ADP + FMN C17H19N4O9P + H+ in the cytosol. Riboflavin kinase (EC 2.7.1.26), encoded by k141_98_15.
- ATP + FMN C17H19N4O9P + H+ => FAD + Diphosphate in the cytosol. FMN adenylyltransferase (EC 2.7.7.2), encoded by k141_98_15.
- FMN C17H19N4O9P + H+ + NADPH => Reduced FMN + NADP+ in the cytosol. FMN reductase (EC 1.5.1.-, 1.5.1.38, 1.5.1.39), encoded by k141_24_38 or k141_36_35.
- 2,3-dihydroxybenzoylserine + H2O => 2,3-Dihydroxybenzoate + L-Serine in the cytosol. 2 3 dihydroxybenzoylserine hydrolase, no gene assigned.
- 2,3-Dihydro-2,3-dihydroxybenzoate + NAD+ <=> 2,3-Dihydroxybenzoate + H+ + NADH in the cytosol. 2,3-dihydro-2,3-dihydroxybenzoate dehydrogenase (EC 1.3.1.28), encoded by k141_50_171.
- 2,3-Dihydroxybenzoate + ATP + H+ => (2,3-Dihydroxybenzoyl)adenylate + Diphosphate in the cytosol. 2,3-dihydroxybenzoate adenylate synthase (EC 2.7.7.58), no gene assigned.
- 3 (2,3-Dihydroxybenzoyl)adenylate + 3 L-seryl-AMP => 6 AMP + Enterochelin + 10 H+ in the cytosol. Enterochelin synthase, no gene assigned.
- ATP + H+ + L-Serine <=> Diphosphate + L-seryl-AMP in the cytosol. (L-seryl)adenylate synthase, encoded by k141_12_43.
- ATP + 1-deoxy-D-xylulose => ADP + 1-deoxy-D-xylulose 5-phosphate + H+ in the cytosol. 1-Deoxy-D-xylulose kinase (EC 2.7.1), encoded by k141_105_279.
- D-Erythrose 4-phosphate + H2O + NAD+ <=> 4-Phospho-D-erythronate + 2 H+ + NADH in the cytosol. Erythrose 4-phosphate dehydrogenase (EC 1.2.1.72), encoded by k141_61_18.
- 4-Phospho-D-erythronate + NAD+ <=> H+ + NADH + 2-Oxo-3-hydroxy-4-phosphobutanoate in the cytosol. Erythronate 4-phosphate (4per) dehydrogenase (EC 1.1.1.290), encoded by k141_67_299 or k141_92_21.
- ATP + GDP => AMP + H+ + Guanosine 3',5'-bis(diphosphate) in the cytosol. GDP diphosphokinase (EC 2.7.6.5), encoded by k141_105_177 or k141_17_149.
- H2O + Guanosine 3',5'-bis(diphosphate) => GDP + Diphosphate in the cytosol. Guanosine-3',5'-bis(diphosphate) 3'-diphosphatase (EC 3.1.7.2), encoded by k141_17_149 or k141_70_87.
- Oxidized glutathione + H+ + NADPH <=> 2 Reduced glutathione + NADP+ in the cytosol. Glutathione oxidoreductase (EC 1.8.1.7), encoded by k141_104_12 or k141_82_7 or k141_97_26.
- Formaldehyde + Reduced glutathione <=> Hydroxymethylglutathione in the cytosol. Formaldehyde glutathione ligase (spontaneous) (EC 4.4.1.22), spontaneous (no gene).
- Hydroxymethylglutathione + NAD+ <=> S-Formylglutathione + H+ + NADH in the cytosol. Formaldehyde dehydrogenase (EC 1.1.1.284), encoded by k141_85_295.
- S-Formylglutathione + H2O => Formate + Reduced glutathione + H+ in the cytosol. S-Formylglutathione hydralase (EC 3.1.2.12), encoded by k141_85_58.
- Reduced glutathione + H2O => Cys Gly + L-Glutamate in the periplasm. Glutathione hydralase (periplasmic) (EC 3.4.19.13), no gene assigned.
- GTP + H2O => 2-Amino-4-hydroxy-6-(erythro-1,2,3-trihydroxypropyl)dihydropteridine triphosphate + Formate + H+ in the cytosol. GTP cyclohydrolase I (EC 3.5.4.16), encoded by k141_17_83.
- 2-Amino-4-hydroxy-6-(erythro-1,2,3-trihydroxypropyl)dihydropteridine triphosphate + H2O => Dihydroneopterin monophosphate + H+ + Diphosphate in the cytosol. Dihydroneopterin triphosphate pyrophosphatase (EC 3.6.1.67), encoded by k141_38_41 or k141_41_51 or k141_94_19.
- Dihydroneopterin monophosphate + H2O => Dihydroneopterin + Phosphate in the cytosol. Dihydroneopterin monophosphate dephosphorylase (EC 3.6.1.-), encoded by k141_38_41 or k141_94_19.
- Dihydroneopterin <=> 6-hydroxymethyl dihydropterin + Glycolaldehyde in the cytosol. Dihydroneopterin aldolase reversible (EC 4.1.2.25), encoded by k141_92_71.
- 6-hydroxymethyl dihydropterin + ATP => 6-hydroxymethyl-dihydropterin pyrophosphate + AMP + H+ in the cytosol. 6-hydroxymethyl-dihydropterin pyrophosphokinase (EC 2.7.6.3), encoded by k141_67_165.
- GTP + 3 H2O => 2,5-Diamino-6-(ribosylamino)-4-(3H)-pyrimidinone 5'-phosphate + Formate + 2 H+ + Diphosphate in the cytosol. GTP cyclohydrolase II (25drapp) (EC 3.5.4.25), encoded by k141_29_31.
- 2,5-Diamino-6-(ribosylamino)-4-(3H)-pyrimidinone 5'-phosphate + H2O + H+ => 5-Amino-6-(5'-phosphoribosylamino)uracil + Ammonium in the cytosol. Diaminohydroxyphosphoribosylaminopryrimidine deaminase (25drapp) (EC 3.5.4.26), encoded by k141_50_109.
- 5-Amino-6-(5'-phosphoribosylamino)uracil + H+ + NADPH => 5-Amino-6-(5'-phosphoribitylamino)uracil + NADP+ in the cytosol. 5-amino-6-(5-phosphoribosylamino)uracil reductase (EC 1.1.1.193), encoded by k141_50_109.
- 5-Amino-6-(5'-phosphoribitylamino)uracil + H2O => 4-(1-D-Ribitylamino)-5-aminouracil + Phosphate in the cytosol. Pyrimidine phosphatase (EC 3.1.3.-, 3.1.3.104), encoded by k141_105_166 or (k141_12_65 and k141_61_8).
- ATP + GTP => AMP + Guanosine 3'-diphosphate 5'-triphosphate + H+ in the cytosol. GTP diphosphokinase (EC 2.7.6.5), encoded by k141_105_177 or k141_17_149.
- Guanosine 3'-diphosphate 5'-triphosphate + H2O => GTP + Diphosphate in the cytosol. Guanosine 3'-diphosphate 5'-triphosphate 3'-diphosphatase (EC 3.1.7.2), encoded by k141_17_149 or k141_70_87.
- 4-Methyl-5-(2-hydroxyethyl)-thiazole + ATP => 4-Methyl-5-(2-phosphoethyl)-thiazole + ADP + H+ in the cytosol. Hydroxyethylthiazole kinase (EC 2.7.1.50), encoded by k141_105_130 or k141_94_8.
- 4-Amino-5-hydroxymethyl-2-methylpyrimidine + ATP => 4-Amino-2-methyl-5-phosphomethylpyrimidine + ADP + H+ in the cytosol. Hydroxymethylpyrimidine kinase (ATP) (EC 2.7.1.49), encoded by k141_105_277.
- Chorismate <=> Isochorismate in the cytosol. Isochorismate synthase (EC 5.4.4.2), encoded by k141_105_255 or k141_85_120 or k141_85_121.
- H2O + Isochorismate => 2,3-Dihydro-2,3-dihydroxybenzoate + Pyruvate in the cytosol. Isochorismatase (EC 3.3.2.1), no gene assigned.
- ATP + Lipoate + H+ => Lipoyl-AMP + Diphosphate in the cytosol. Lipoate-ATP adenylate transferase (EC 2.7.7.63, 6.3.1.20), encoded by k141_114_51.
- Lipoyl-AMP => AMP + Lipoate (protein bound) in the cytosol. Lipoyl-adenylate protein ligase, encoded by k141_114_51.
- 3-Methyl-2-oxobutanoate + H2O + 5,10-Methylenetetrahydrofolate => 2-Dehydropantoate + 5,6,7,8-Tetrahydrofolate in the cytosol. 3-methyl-2-oxobutanoate hydroxymethyltransferase (EC 2.1.2.11), encoded by k141_105_175.
- 2-Dehydropantoate + H+ + NADPH => NADP+ + (R)-Pantoate in the cytosol. 2-dehydropantoate 2-reductase (EC 1.1.1.169), encoded by k141_101_40.
- H2O + NAD+ => AMP + 2 H+ + NMN in the cytosol. NAD diphosphatase (EC 3.6.1.22, 3.6.1.9), encoded by k141_105_359 or k141_67_5 or k141_82_5.
- ATP + H+ + NMN => NAD+ + Diphosphate in the cytosol. Nicotinamide-nucleotide adenylyltransferase (EC 2.7.7.1, 2.7.7.18), encoded by k141_110_44.
- H2O + NMN => Ammonium + Nicotinate D-ribonucleotide in the cytosol. Nicotinamide-nucleotide amidase (EC 3.5.1.42), encoded by k141_105_384.
- ATP + NAD+ => ADP + H+ + NADP+ in the cytosol. NAD kinase (EC 2.7.1.23), encoded by k141_17_68.
- H2O + NAD+ => ADPribose + H+ + Nicotinamide in the cytosol. NAD nucleosidase (EC 3.2.2.5, 3.2.2.6, 3.5.1.-), no gene assigned.
- ATP + Deamino-NAD+ + Ammonium => AMP + H+ + NAD+ + Diphosphate in the cytosol. NAD synthase (nh3) (EC 6.3.1.5, 6.3.5.1), encoded by k141_85_3.
- ATP + H2O + Nicotinate + 5-Phospho-alpha-D-ribose 1-diphosphate => ADP + Nicotinate D-ribonucleotide + Phosphate + Diphosphate in the cytosol. Nicotinic acid mononucleotide pyrophosphorylase (EC 6.3.4.21), encoded by k141_56_31.
- ATP + Pyridoxamine => ADP + H+ + Pyridoxamine 5'-phosphate in the cytosol. Pyridoxamine kinase (EC 2.7.1.35), encoded by k141_47_18.
- ATP + N Ribosylnicotinamide => ADP + H+ + NMN in the cytosol. Ribosylnicotinamide kinase (EC 2.7.1.22), no gene assigned.
- S-Adenosyl-L-methionine + NADPH + L-Tyrosine => P-Cresol + 5'-Deoxyadenosine + Dehydroglycine + H+ + L-Methionine + NADP+ in the cytosol. Tyrosine lyase (EC 4.1.99.19), encoded by k141_105_129.
- Hydroxymethylbilane => H2O + Uroporphyrinogen III in the cytosol. Uroporphyrinogen-III synthase (EC 4.2.1.75), no gene assigned.
- 2 S-Adenosyl-L-methionine + Uroporphyrinogen III => 2 S-Adenosyl-L-homocysteine + Dihydrosirohydrochlorin + H+ in the cytosol. Uroporphyrinogen methyltransferase (EC 2.1.1.107), encoded by k141_75_7.
- Dihydrosirohydrochlorin + NAD+ => H+ + NADH + Sirohydrochlorin in the cytosol. Sirohydrochlorin dehydrogenase (NAD) (EC 1.3.1.76), encoded by k141_75_7.
- Fe2+ + Sirohydrochlorin => 3 H+ + Siroheme in the cytosol. Sirohydrochlorin ferrochelatase (EC 4.99.1.4), encoded by k141_75_7.
- 4 H+ + Uroporphyrinogen III => 4 CO2 + Coproporphyrinogen III in the cytosol. Uroporphyrinogen decarboxylase (uroporphyrinogen III) (EC 4.1.1.37), no gene assigned.
- Coproporphyrinogen III + 2 H+ + O2 => 2 CO2 + 2 H2O + Protoporphyrinogen IX in the cytosol. Coproporphyrinogen oxidase (O2 required) (EC 1.3.3.3), encoded by k141_75_73.
- 1.5 O2 + Protoporphyrinogen IX => 3 H2O + Protoporphyrin in the cytosol. Protoporphyrinogen oxidase (aerobic) (EC 1.3.3.4), encoded by k141_50_110.
- Fe2+ + Protoporphyrin => 2 H+ + Protoheme in the cytosol. Ferrochelatase (EC 4.99.1.1), no gene assigned.
- 2 S-Adenosyl-L-methionine + Coproporphyrinogen III => 2 CO2 + 2 5'-Deoxyadenosine + 2 L-Methionine + Protoporphyrinogen IX in the cytosol. Oxygen Independent coproporphyrinogen-III oxidase (EC 1.3.98.3, 1.3.99.22), encoded by k141_36_9 or k141_75_73.